# Methane metabolism - Campylobacter jejuni 32488
KEGG pathway cjz00680
Organism: Campylobacter jejuni 32488 (Prokaryotes > Bacteria > Campylobacterota > Campylobacter)
Projected from a reference pathway through KEGG orthologs, so not all of it need apply to this organism.
Class: Metabolism > Energy metabolism

Serine biosynthesis, glycerate-3P => serine (module M00020, complete in this genome):
(1) 3-Phospho-D-glycerate => 3-Phosphonooxypyruvate. 3-Phospho-D-glycerate + NAD+ <=> 3-Phosphonooxypyruvate + NADH + H+ (R01513, EC 1.1.1.95). Catalysed by D-3-phosphoglycerate dehydrogenase / 2-oxoglutarate reductase: M635_08710.
(2) 3-Phosphonooxypyruvate => O-Phospho-L-serine. O-Phospho-L-serine + 2-Oxoglutarate <=> 3-Phosphonooxypyruvate + L-Glutamate (R04173, EC 2.6.1.52). Catalysed by phosphoserine aminotransferase: M635_05930.
(3) O-Phospho-L-serine => L-Serine. O-Phospho-L-serine + H2O <=> L-Serine + Orthophosphate (R00582, EC 3.1.3.3). Catalysed by phosphoserine phosphatase: M635_05685.

Formaldehyde assimilation, xylulose monophosphate pathway (module M00344, partly present):
(1) Formaldehyde => Glycerone. Reaction R01440. No gene is listed for this step.
(2) Glycerone => Glycerone phosphate. Reaction R01011. No gene is listed for this step.
(3) Glycerone phosphate <=> D-Fructose 1,6-bisphosphate. D-Fructose 1,6-bisphosphate <=> Glycerone phosphate + D-Glyceraldehyde 3-phosphate (R01068, EC 4.1.2.13). Catalysed by fructose-bisphosphate aldolase, class II: M635_07350.
(4) D-Fructose 1,6-bisphosphate => D-Fructose 6-phosphate. D-Fructose 1,6-bisphosphate + H2O <=> D-Fructose 6-phosphate + Orthophosphate (R00762, EC 3.1.3.11). Catalysed by fructose-1,6-bisphosphatase I: M635_08485.

Further reactions:
* Glycine => L-Serine. 5,10-Methylenetetrahydrofolate + Glycine + H2O <=> Tetrahydrofolate + L-Serine (R00945, EC 2.1.2.1). Catalysed by glycine hydroxymethyltransferase: M635_06320.
* 2-Phospho-D-glycerate <=> Phosphoenolpyruvate. 2-Phospho-D-glycerate <=> Phosphoenolpyruvate + H2O (R00658, EC 4.2.1.11). Catalysed by enolase 1/2/3: eno (M635_04070).
* Oxaloacetate => (S)-Malate. (S)-Malate + NAD+ <=> Oxaloacetate + NADH + H+ (R00342, EC 1.1.1.37). Catalysed by malate dehydrogenase: M635_07005.
* Acetate <=> Acetyl phosphate. ATP + Acetate <=> ADP + Acetyl phosphate (R00315, EC 2.7.2.1). Catalysed by acetate kinase: M635_07775.
* Acetyl phosphate <=> Acetyl-CoA. Acetyl-CoA + Orthophosphate <=> CoA + Acetyl phosphate (R00230, EC 2.3.1.8). Catalysed by phosphate acetyltransferase: M635_07770.
* Acetate <=> Acetyl-CoA. ATP + Acetate + CoA <=> AMP + Diphosphate + Acetyl-CoA (R00235, EC 6.2.1.1). Catalysed by acetyl-CoA synthetase: M635_03350.
* (2R)-3-Sulfolactate => 3-Sulfopyruvate. (2R)-3-Sulfolactate + NAD+ <=> 3-Sulfopyruvate + NADH + H+ (R07136, EC 1.1.1.37). Catalysed by malate dehydrogenase: M635_07005.
* L-Serine => 5,10-Methylenetetrahydromethanopterin. L-Serine + 5,6,7,8-Tetrahydromethanopterin <=> 5,10-Methylenetetrahydromethanopterin + Glycine + H2O (R09099, EC 2.1.2.1). Catalysed by glycine hydroxymethyltransferase: M635_06320.
* 2-Phospho-D-glycerate <=> 3-Phospho-D-glycerate (R01518, EC 5.4.2.12). Catalysed by 2,3-bisphosphoglycerate-independent phosphoglycerate mutase: M635_06510.
* Formate => CO2. Formate + NAD+ <=> H+ + CO2 + NADH (R00519, EC 1.17.1.9). Catalysed by formate dehydrogenase major subunit: M635_03250, M635_03255; formate dehydrogenase iron-sulfur subunit: M635_03245; formate dehydrogenase subunit gamma: M635_03240.
* Trimethylamine N-oxide => Trimethylamine. Trimethylamine + 2 Ferricytochrome c + H2O <=> Trimethylamine N-oxide + 2 Ferrocytochrome c + 2 H+ (R02560, EC 1.7.2.3). Catalysed by trimethylamine-N-oxide reductase (cytochrome c): M635_05600.

Modules complete in this genome:
* Serine biosynthesis, glycerate-3P => serine (M00020)
